Path2Models BMID000000141658: Reactions with no subsystem (part 7 of 7)
Organism: Pseudomonas fulva (strain 12-X)
925 reactions and 702 genes.

782. MNXR22956_i, EC 4.2.1.17
   a cis-2-enoyl-CoA + H2O ⇌ a (3R)-3-hydroxyacyl-CoA  (intracellular)
   Genes: MetaCyc_GHQV_1320_MONOMER or MetaCyc_GHQV_1744_MONOMER or MetaCyc_GHQV_2296_MONOMER or MetaCyc_GHQV_2402_MONOMER or MetaCyc_GHQV_2723_MONOMER or MetaCyc_GHQV_3326_MONOMER or MetaCyc_GHQV_4123_MONOMER

783. MNXR63284_i, EC 1.1.1.36
   H(+) + NADPH + acetoacetyl-CoA ⇌ (R)-3-hydroxybutanoyl-CoA(4-) + NADP(+)  (intracellular)
   Genes: MetaCyc_GHQV_2777_MONOMER

784. MNXR22202_i, EC 1.3.1.34
   NADPH + a trans-2,trans-4-dienoyl-CoA ⇌ NADP(+) + a trans-3-enoyl-CoA  (intracellular)
   Genes: MetaCyc_GHQV_1849_MONOMER or MetaCyc_GHQV_4322_MONOMER

785. MNXR22954_i, EC 1.3.1.34
   H(+) + NADP(+) + a trans-3-enoyl-CoA ⇌ a 2-trans-4-cis-dienoyl-CoA + NADPH  (intracellular)
   Genes: MetaCyc_GHQV_1849_MONOMER or MetaCyc_GHQV_4322_MONOMER

786. MNXR20300_i, EC 1.3.1.34
   H(+) + trans-Δ2, cis-Δ4-decadienoyl-CoA + NADPH ⇌ NADP(+) + trans-dec-2-enoyl-CoA  (intracellular)
   Genes: MetaCyc_GHQV_1849_MONOMER or MetaCyc_GHQV_4322_MONOMER

787. MNXR13278_i, EC 1.2.1.-, 1.2.1.22
   H2O + NADP(+) + (S)-lactaldehyde ⇌ 2 H(+) + (S)-lactate + NADPH  (intracellular)

788. RXN-14014
   (4S)-4-hydroxy-2,3,4,5-tetrahydro-(2S)-dipicolinate + NADPH + H(+) ⇌ (S)-2,3,4,5-tetrahydrodipicolinate(2-) + NADP(+) + H2O  (intracellular)
   Genes: MetaCyc_GHQV_3671_MONOMER

789. L-serine:NADP+ 3-oxidoreductase (MNXR3337_i), EC 1.1.1.276
   2 H(+) + L-3-oxoalaninate + NADPH ⇌ NADP(+) + L-serine  (intracellular)
   Genes: MetaCyc_GHQV_4158_MONOMER

790. L-Cysteine:tRNA sulfurtransferase (MNXR24846_i), EC 2.8.1.4
   'activated' tRNA + L-cysteine zwitterion ⇌ tRNA containing a thionucleotide + L-serine  (intracellular)
   Genes: MetaCyc_GHQV_3972_MONOMER

791. MNXR62144_i, EC 2.8.3.6
   succinate(2-) + 4-methyl-3-oxoadipyl-CoA ⇌ 4-methyl-3-oxoadipate + succinyl-CoA  (intracellular)
   Genes: MetaCyc_GHQV_2065_MONOMER or MetaCyc_GHQV_2066_MONOMER

792. MNXR61631_i, EC 2.8.3.6
   3-oxoadipate + succinyl-CoA ⇌ 3-oxoadipyl-CoA(5-) + succinate(2-)  (intracellular)
   Genes: MetaCyc_GHQV_2065_MONOMER or MetaCyc_GHQV_2066_MONOMER

793. MNXR444_i, EC 4.2.1.3
   H2O + cis-aconitate(3-) ⇌ D-threo-isocitrate(3-)  (intracellular)
   Genes: MetaCyc_GHQV_2576_MONOMER or MetaCyc_GHQV_2898_MONOMER

794. RXN-14047
   citrate ⇌ D-threo-isocitrate(3-)  (intracellular)
   Genes: MetaCyc_GHQV_2480_MONOMER or MetaCyc_GHQV_2576_MONOMER or MetaCyc_GHQV_2898_MONOMER

795. MNXR10776_i, EC 3.1.1.13, 3.1.1.2, 3.1.1.3
   H(+) + butyrate + 1,2-dibutyrin ⇌ tributyrin + H2O  (intracellular)
   Genes: MetaCyc_GHQV_3724_MONOMER

796. MNXR24137_i, EC 3.2.2.27
   uracil + an AP(apurinic or apyrimidinic) site created by glycosylic bond cleavage ⇌ a DNA with uracil  (intracellular)
   Genes: MetaCyc_GHQV_3324_MONOMER

797. MNXR36198_i, EC 2.7.8.13
   UDP-N-acetylmuramoyl-L-alanyl-gamma-D-glutamyl-L-lysyl-D-alanyl-D-alanine(3-) + ditrans,octacis-undecaprenyl phosphate ⇌ undecaprenyldiphosphonato-N-acetylmuramoyl-L-alanyl-D-gamma-glutamyl-L-lysyl-D-alanyl-D-alanine + UMP(2-)  (intracellular)
   Genes: MetaCyc_GHQV_3638_MONOMER

798. MNXR21181_i
   4 H2O + 2 a peptidoglycan dimer (mycobacteria) ⇌ H(+) + a peptidoglycan with L,D cross-links (mycobacteria) + 4 D-alanine zwitterion + ω, mono-trans,octa-cis-decaprenyl diphosphate  (intracellular)

799. MNXR62278_i, EC 3.4.16.4
   H(+) + a peptidoglycan with D,D cross-link (S. aureus) + 4 D-alanine zwitterion + Undecaprenyl diphosphate ⇌ 2 a peptidoglycan dimer (S. aureus) + 3 H2O  (intracellular)
   Genes: MetaCyc_GHQV_1885_MONOMER

800. MNXR62347_i, EC 2.4.1.129
   H(+) + a peptidoglycan dimer (S. aureus) + Undecaprenyl diphosphate ⇌ 2 undecaprenyldiphospho-N-acetyl-(N-acetylglucosaminyl)muramoyl-L-alanyl-D-isoglutaminyl-(glycyl)5-L-lysyl-D-alanyl-D-alanine  (intracellular)
   Genes: MetaCyc_GHQV_427_MONOMER or MetaCyc_GHQV_875_MONOMER or MetaCyc_GHQV_3641_MONOMER or MetaCyc_GHQV_3698_MONOMER

801. MNXR19851_i, EC 3.4.16.4
   D-alanine zwitterion + a N-acetylglucosamine--N-acetylmuramyl-(tetrapeptide) pyrophosphoryl-undecaprenol ⇌ a lipid II + H2O  (intracellular)
   Genes: MetaCyc_GHQV_1885_MONOMER

802. MNXR62358_i, EC 3.4.16.4
   H(+) + a peptidoglycan with D,D cross-link (E. faecium) + 4 D-alanine zwitterion + Undecaprenyl diphosphate ⇌ 2 a peptidoglycan dimer (E. faeciums) + 3 H2O  (intracellular)
   Genes: MetaCyc_GHQV_1885_MONOMER

803. MNXR62357_i, EC 2.4.1.129
   H(+) + a peptidoglycan dimer (E. faeciums) + Undecaprenyl diphosphate ⇌ 2 N-acetylmuramoyl-L-alanyl-D-isoglutaminyl-N-(β-D-asparaginyl)-L-lysyl-D-alanyl-D-alanine-diphosphoundecaprenyl-N-acetylglucosamine  (intracellular)
   Genes: MetaCyc_GHQV_427_MONOMER or MetaCyc_GHQV_875_MONOMER or MetaCyc_GHQV_3641_MONOMER or MetaCyc_GHQV_3698_MONOMER

804. MNXR62348_i, EC 3.4.16.4
   a peptidoglycan dimer (meso-diaminopimelate containing) + 2 H2O ⇌ a peptidoglycan with D,D cross-links (meso-diaminopimelate containing) + 2 D-alanine zwitterion + Undecaprenyl diphosphate  (intracellular)
   Genes: MetaCyc_GHQV_1885_MONOMER

805. MNXR61525_i, EC 2.4.1.129
   undecaprenyldiphosphonato-N-acetyl-(N-acetylglucosaminyl)muramoyl-L-alanyl-gamma-D-glutamyl-L-lysyl-D-alanyl-D-alanine + peptidoglycan ⇌ peptidoglycan + Undecaprenyl diphosphate  (intracellular)
   Genes: MetaCyc_GHQV_427_MONOMER or MetaCyc_GHQV_875_MONOMER or MetaCyc_GHQV_3641_MONOMER or MetaCyc_GHQV_3698_MONOMER

806. MNXR61699_i, EC 3.2.1.17
   H2O + peptidoglycan ⇌ N-acetyl-D-glucosamine + a peptidoglycan with cleaved N-acetyl-glucosamine  (intracellular)
   Genes: MetaCyc_GHQV_599_MONOMER

807. MNXR62355_i, EC 2.4.1.129
   H(+) + a peptidoglycan dimer (tetrapeptide) + Undecaprenyl diphosphate ⇌ 2 N-acetylmuramoyl-L-alanyl-D-isoglutaminyl-N-(β-D-asparaginyl)-L-lysyl-D-alanine-diphosphoundecaprenyl-N-acetylglucosamine  (intracellular)
   Genes: MetaCyc_GHQV_427_MONOMER or MetaCyc_GHQV_875_MONOMER or MetaCyc_GHQV_3641_MONOMER or MetaCyc_GHQV_3698_MONOMER

808. MNXR63920_i, EC 2.4.1.129
   H(+) + a peptidoglycan dimer (meso-diaminopimelate containing) + Undecaprenyl diphosphate ⇌ 2 N-acetylmuramoyl-L-alanyl-D-glutamyl-meso-2,6-diaminopimelyl-D-alanyl-D-alanine-diphosphoundecaprenyl-N-acetylglucosamine  (intracellular)
   Genes: MetaCyc_GHQV_181_MONOMER or MetaCyc_GHQV_427_MONOMER or MetaCyc_GHQV_875_MONOMER or MetaCyc_GHQV_3641_MONOMER or MetaCyc_GHQV_3698_MONOMER

809. MNXR1047_i, EC 1.11.1.6
   2 H2O + acetaldehyde ⇌ hydrogen peroxide + ethanol  (intracellular)
   Genes: MetaCyc_GHQV_684_MONOMER or MetaCyc_GHQV_2788_MONOMER or MetaCyc_GHQV_2873_MONOMER or MetaCyc_GHQV_3509_MONOMER

810. MNXR22505_i, EC 4.3.2.1
   L-canavanine + fumarate(2-) ⇌ canavaninosuccinate  (intracellular)
   Genes: MetaCyc_GHQV_403_MONOMER

811. MNXR57496_i, EC 1.11.1.11
   H(+) + ascorbate + L-dehydroascorbate ⇌ 2 Ascorbate radical  (intracellular)

812. MNXR56782_i, EC 1.11.1.11
   2 H2O + 2 Ascorbate radical ⇌ 2 H(+) + 2 ascorbate + hydrogen peroxide  (intracellular)

813. MNXR22154_i, EC 1.11.1.11
   H(+) + 2 ascorbate + hydrogen peroxide ⇌ ascorbate + 2 H2O + L-dehydroascorbate  (intracellular)

814. MNXR22392_i
   H(+) + H2O + L-dehydroascorbate ⇌ dehydroascorbate (bicyclic form)  (intracellular)

815. MNXR22391_i
   H(+) + 2,3-diketogulonate ⇌ dehydroascorbate (bicyclic form)  (intracellular)

816. MNXR22393_i
   3 H(+) + L-threonate + oxalate(2-) ⇌ hydrogen peroxide + dehydroascorbate (bicyclic form)  (intracellular)

817. MNXR22397_i
   3 H(+) + cyclic-2,3-O-oxalyl-L-threonate ⇌ dehydroascorbate (bicyclic form)  (intracellular)

818. MNXR9881_i, EC 3.6.1.5
   2 H2O + CTP(3-) ⇌ H(+) + 2 H(+) + CMP + 2 phosphate  (intracellular)

819. MNXR62633_i, EC 2.8.1.7
   H(+) + L-cysteine zwitterion + a sulfur acceptor ⇌ L-alanine zwitterion + S-sulfanyl-[acceptor]  (intracellular)
   Genes: MetaCyc_GHQV_2768_MONOMER or MetaCyc_GHQV_3372_MONOMER or MetaCyc_GHQV_3538_MONOMER

820. MNXR49832_i, EC 2.8.1.7
   L-cysteine zwitterion + a [ThiI sulfur-carrier protein]-L-cysteine ⇌ a [ThiI sulfur-carrier protein]-S-sulfanylcysteine + L-alanine zwitterion  (intracellular)
   Genes: MetaCyc_GHQV_2768_MONOMER or MetaCyc_GHQV_3372_MONOMER or MetaCyc_GHQV_3538_MONOMER

821. MNXR24016_i
   a ThiI sulfur-carrier protein + AMP + a thiocarboxy-adenylated-[ThiS-Protein] ⇌ a [ThiI sulfur-carrier protein]-S-sulfanylcysteine + a carboxy-adenylated-[ThiS sulfur-carrier protein]  (intracellular)

822. MNXR62026_i, EC 2.1.2.9
   (6S)-5,6,7,8-tetrahydrofolate + N-formylmethionyl-tRNA(fMet) ⇌ 10-formyltetrahydrofolate(2-) + L-methionyl-tRNA(fMet)  (intracellular)
   Genes: MetaCyc_GHQV_43_MONOMER

823. MNXR22800_i
   2 a biotinylated [BCCP monomer] ⇌ a biotinylated [BCCP dimer]  (intracellular)

824. MNXR21031_i
   (5-hydroxyindol-3-yl)acetaldehyde + L-cysteine zwitterion ⇌ 5-hydroxyindole thiazolidine carboxylate + H2O  (intracellular)

825. MNXR23192_i
   H(+) + HSO(3)(-) ⇌ HSO(3)(-)  (intracellular)

826. 3-isopropylmalate dehydratase (MNXR6217_i), EC 4.2.1.33
   (2S)-2-isopropylmalate(2-) ⇌ (2R,3S)-3-isopropylmalate(2-)  (intracellular)
   Genes: Psefu_1116 or Psefu_3075 or Psefu_1115 or Psefu_3074 or MetaCyc_GHQV_1141_MONOMER or MetaCyc_GHQV_1142_MONOMER or MetaCyc_GHQV_3129_MONOMER or MetaCyc_GHQV_3130_MONOMER

827. MNXR24139_i, EC 3.2.2.23
   an AP(apurinic or apyrimidinic) site created by glycosylic bond cleavage ⇌ a damaged DNA (purine or pyrimidine)  (intracellular)
   Genes: MetaCyc_GHQV_166_MONOMER

828. MNXR37688_i, EC 6.2.1.26
   ADP + phosphate + 4-(2'-carboxyphenyl)-4-oxobutyryl-CoA ⇌ CoA + 2-succinatobenzoate + ATP  (intracellular)
   Genes: MetaCyc_GHQV_1311_MONOMER or MetaCyc_GHQV_3454_MONOMER

829. chloride:hydrogen-peroxide oxidoreductase (MNXR56638_i), EC 1.11.1.10, 1.11.1.-
   2 H2O + chloride salt ⇌ H(+) + hydrogen peroxide + A + Cl(-)  (intracellular)
   Genes: MetaCyc_GHQV_2512_MONOMER

830. Choline sulfate sulfohydrolase (MNXR1156_i), EC 3.1.6.6
   H(+) + sulfate + choline ⇌ choline sulfate + H2O  (intracellular)
   Genes: MetaCyc_GHQV_135_MONOMER

831. MNXR8754_i, EC 5.1.3.3, 5.1.3.-
   beta-D-galactose ⇌ alpha-D-galactose  (intracellular)
   Genes: MetaCyc_GHQV_1005_MONOMER or MetaCyc_GHQV_4391_MONOMER or MetaCyc_GHQV_128_MONOMER

832. MNXR20373_i, EC 2.7.1.6
   H(+) + alpha-D-galactose 1-phosphate(2-) + ADP ⇌ ATP + alpha-D-galactose  (intracellular)

833. MNXR49336_i, EC 5.2.1.8
   peptidylproline (ω = 180) ⇌ peptidylproline (ω = 0)  (intracellular)
   Genes: MetaCyc_GHQV_2284_MONOMER or MetaCyc_GHQV_2492_MONOMER or MetaCyc_GHQV_3007_MONOMER or MetaCyc_GHQV_744_MONOMER or MetaCyc_GHQV_758_MONOMER or MetaCyc_GHQV_1747_MONOMER or MetaCyc_GHQV_2271_MONOMER or MetaCyc_GHQV_3050_MONOMER or MetaCyc_GHQV_3226_MONOMER or MetaCyc_GHQV_3444_MONOMER

834. MNXR62706_i
   5-dehydro-4-deoxy-D-glucuronate ⇌ 4-deoxy-β-L-threo-hex-4-enopyranuronose  (intracellular)

835. MNXR62754_i
   4-deoxy-β-L-threo-hex-4-enopyranuronose ⇌ an oligosaccharides with 4-deoxy-α-D-gluc-4-enuronosyl end  (intracellular)

836. MNXR62753_i, EC 4.2.2.3
   alginate ⇌ an oligosaccharides with 4-deoxy-α-D-gluc-4-enuronosyl end  (intracellular)
   Genes: MetaCyc_GHQV_3967_MONOMER

837. MNXR24138_i, EC 4.2.99.18
   a DNA containing a apyrimidinic site ⇌ a damaged DNA pyrimidine  (intracellular)
   Genes: MetaCyc_GHQV_3438_MONOMER

838. MNXR20028_i, EC 4.2.99.18
   a 3'-terminal unsaturated sugar + a 5'-phosphopolynucleotide ⇌ a DNA containing abasic site  (intracellular)
   Genes: MetaCyc_GHQV_3438_MONOMER

839. MNXR19561_i, EC 2.7.10.1, 2.7.10.2
   H(+) + ADP + a protein-L-tyrosine phosphate ⇌ ATP + a [protein]-L-tyrosine  (intracellular)
   Genes: MetaCyc_GHQV_1725_MONOMER

840. MNXR20666_i, EC 3.1.3.48
   H2O + a protein-L-tyrosine phosphate ⇌ a [protein]-L-tyrosine + phosphate  (intracellular)
   Genes: MetaCyc_GHQV_8_MONOMER or MetaCyc_GHQV_1156_MONOMER or MetaCyc_GHQV_1282_MONOMER or MetaCyc_GHQV_1724_MONOMER

841. MNXR22139_i, EC 3.2.1.81
   H2O + an agarose ⇌ neoagarotetraose + neoagarohexaose  (intracellular)
   Genes: MetaCyc_GHQV_3410_MONOMER

842. MNXR22138_i, EC 3.2.1.81
   H2O + an agarose ⇌ neoagarobiose + neoagarotetraose  (intracellular)
   Genes: MetaCyc_GHQV_3410_MONOMER

843. MNXR22141_i, EC 3.2.1.159
   beta-D-galactose + 3,6-anhydro-α-L-galactopyranose ⇌ neoagarobiose + H2O  (intracellular)

844. MNXR22142_i, EC 3.2.1.159
   H2O + neoagarotetraose ⇌ agarotriose + 3,6-anhydro-α-L-galactopyranose  (intracellular)

845. MNXR8724_i, EC 3.2.1.159
   H2O + neoagarohexaose ⇌ agaropentaose + 3,6-anhydro-α-L-galactopyranose  (intracellular)

846. MNXR36885_i, EC 3.2.1.159
   H2O + a neoagaro-oligosaccharide ⇌ agarobiose + 3,6-anhydro-α-L-galactopyranose + D-galactopyranose  (intracellular)

847. MNXR19797_i, EC 3.2.1.81
   H2O + an agarose ⇌ a neoagaro-oligosaccharide  (intracellular)
   Genes: MetaCyc_GHQV_3410_MONOMER

848. MNXR22137_i, EC 3.2.1.178
   α-L-galactopyranose-6-sulfate-(1,3)-β-D-galactose + a neoagaro-oligosaccharide ⇌ a porphyran + H2O  (intracellular)

849. (S)-4-Hydroxymandelate racemase (MNXR15580_i), EC 5.1.2.2
   (S)-4-hydroxymandelate ⇌ (R)-4-hydroxymandelate  (intracellular)
   Genes: MetaCyc_GHQV_3913_MONOMER or MetaCyc_GHQV_1649_MONOMER

850. MNXR24216_i, EC 3.2.2.20
   3-methyladenine + a DNA containing a purinic site ⇌ a DNA with alkylated adenine + H2O  (intracellular)
   Genes: MetaCyc_GHQV_18_MONOMER

851. MNXR5372_i, EC 2.7.1.17
   H(+) + D-xylulose 5-phosphate(2-) + ADP ⇌ ATP + D-xylulose  (intracellular)
   Genes: MetaCyc_GHQV_4413_MONOMER or MetaCyc_GHQV_2385_MONOMER

852. MNXR32942_i, EC 5.3.1.5
   aldehydo-D-xylose ⇌ D-xylulose  (intracellular)
   Genes: MetaCyc_GHQV_2653_MONOMER

853. MNXR9339_i, EC 3.1.3.73
   H2O + adenosylcobalamin 5'-phosphate ⇌ adenosylcobalamin + phosphate  (intracellular)
   Genes: MetaCyc_GHQV_1912_MONOMER

854. ATP:1,6-anhydro-N-acetylmuramate 6-phosphotransferase (MNXR726_i), EC 2.7.1.170
   H2O + 1,6-anhydro-N-acetyl-beta-muramate + ATP ⇌ H(+) + N-acetyl-beta-muramate 6-phosphate + ADP  (intracellular)
   Genes: MetaCyc_GHQV_627_MONOMER

855. MNXR24228_i, EC 3.5.1.28
   GlcNAc-1,6-anhMurNAc-L-Ala-γ-D-Glu-DAP-D-Ala + H2O ⇌ N-acetyl-β-D-glucosamine(anhydrous)-N-acetylmuramate + L-alanyl-gamma-D-glutamyl-meso-diaminopimelate-D-alanine  (intracellular)
   Genes: MetaCyc_GHQV_200_MONOMER or MetaCyc_GHQV_609_MONOMER

856. MNXR2316_i, EC 6.3.3.2
   (6R)-5,10-methenyltetrahydrofolate + ADP + phosphate ⇌ (6S)-5-formyltetrahydrofolate(2-) + ATP  (intracellular)
   Genes: MetaCyc_GHQV_497_MONOMER

857. MNXR63182_i, EC 3.1.2.4
   H2O + 3-hydroxy-isobutyryl-CoA ⇌ H(+) + CoA + 3-hydroxy-2-isobutyrate  (intracellular)
   Genes: MetaCyc_GHQV_3327_MONOMER

858. MNXR19655_i, EC 3.1.22.4
   DNA combined with exogenous DNA to form a recombinational junction ⇌ resolution of recombinational junction formation of two intact strands  (intracellular)
   Genes: MetaCyc_GHQV_322_MONOMER or MetaCyc_GHQV_1556_MONOMER

859. MNXR20037_i, EC 5.3.3.14
   a cis-Δ3-decenoyl-[acp] ⇌ a trans-Δ2-decenoyl-[acp]  (intracellular)

860. MNXR55552_i, EC 2.7.6.5
   H(+) + guanosine 3',5'-bis(diphosphate) + AMP ⇌ ATP + GDP(2-)  (intracellular)
   Genes: MetaCyc_GHQV_296_MONOMER or MetaCyc_GHQV_1527_MONOMER

861. MNXR63988_i, EC 1.17.4.-
   H2O + dGDP + an oxidized NrdH glutaredoxin-like protein ⇌ GDP(2-) + a reduced NrdH glutaredoxin-like protein  (intracellular)

862. MNXR63987_i, EC 1.17.4.-
   H2O + dADP + an oxidized NrdH glutaredoxin-like protein ⇌ ADP + a reduced NrdH glutaredoxin-like protein  (intracellular)

863. MNXR62119_i, EC 1.17.4.-
   CDP + an oxidized NrdH glutaredoxin-like protein ⇌ H2O + dCDP + a reduced NrdH glutaredoxin-like protein  (intracellular)

864. MNXR63986_i, EC 1.17.4.-
   UDP + a reduced NrdH glutaredoxin-like protein ⇌ H2O + dUDP + an oxidized NrdH glutaredoxin-like protein  (intracellular)

865. MNXR61833_i, EC 4.2.2.3
   alginate ⇌ oligosaccharides with 4-deoxy-α-L-erythro-hex-4-enopyranuronosyl end  (intracellular)
   Genes: MetaCyc_GHQV_3967_MONOMER

866. MNXR49662_i, EC 3.2.1.4
   cellodextrin ⇌ cellulose + H2O  (intracellular)
   Genes: MetaCyc_GHQV_598_MONOMER or MetaCyc_GHQV_1949_MONOMER or MetaCyc_GHQV_2959_MONOMER or MetaCyc_GHQV_3934_MONOMER

867. MNXR22022_i, EC 3.1.1.1
   H2O + benzyl-6-hydroxy-2-cyclohexene-on-oyl ⇌ H(+) + benzyl alcohol + 6-hydroxy-2-cyclohexen-one-carboxylate  (intracellular)
   Genes: MetaCyc_GHQV_1089_MONOMER or MetaCyc_GHQV_3923_MONOMER

868. MNXR22021_i, EC 3.1.1.1
   H2O + salicyl-6-hydroxy-2-cyclohexene-on-oyl ⇌ H(+) + salicyl alcohol + 6-hydroxy-2-cyclohexen-one-carboxylate  (intracellular)
   Genes: MetaCyc_GHQV_1089_MONOMER or MetaCyc_GHQV_3923_MONOMER

869. MNXR24841_i, EC 3.2.1.93
   H2O + alpha,alpha-trehalose 6-phosphate(2-) ⇌ beta-D-glucose + beta-D-glucose 6-phosphate(2-)  (intracellular)
   Genes: MetaCyc_GHQV_2233_MONOMER

870. MNXR20312_i
   a protein with oxidized disulfide bonds ⇌ a protein with reduced sulfide groups  (intracellular)
   Genes: MetaCyc_GHQV_273_MONOMER or MetaCyc_GHQV_2821_MONOMER

871. MNXR61645_i, EC 3.1.21.1
   double-stranded DNA ⇌ a 5' phosphodinucleotide + a 5'-phosphooligonucleotide  (intracellular)
   Genes: MetaCyc_GHQV_1076_MONOMER or MetaCyc_GHQV_2218_MONOMER

872. MNXR63859_i, EC 3.1.11.5
   double-stranded DNA ⇌ a 5'-phosphooligonucleotide  (intracellular)
   Genes: MetaCyc_GHQV_2784_MONOMER or MetaCyc_GHQV_2783_MONOMER or MetaCyc_GHQV_2785_MONOMER

873. MNXR63919_i
   3-trans,5-cis-tetradecadienoyl-CoA ⇌ 2-trans,5-cis-tetradecadienoyl-CoA  (intracellular)

874. MNXR24269_i
   H2O + 2-trans,5-cis-tetradecadienoyl-CoA ⇌ 3-hydroxy-5-cis-tetradecenoyl-CoA  (intracellular)
   Genes: MetaCyc_GHQV_1320_MONOMER or MetaCyc_GHQV_1744_MONOMER or MetaCyc_GHQV_2296_MONOMER or MetaCyc_GHQV_2402_MONOMER or MetaCyc_GHQV_2723_MONOMER or MetaCyc_GHQV_3326_MONOMER or MetaCyc_GHQV_4123_MONOMER

875. MNXR63918_i, EC 3.1.2.-
   H2O + 3-trans,5-cis-tetradecadienoyl-CoA ⇌ H(+) + CoA + 3-trans,5-cis-tetradecadienoate  (intracellular)
   Genes: MetaCyc_GHQV_2603_MONOMER

876. N-(6-aminohexanoyl)-6-aminohexanoate amidohydrolase (MNXR587_i), EC 3.5.1.46
   H2O + N-(6-aminohexanoyl)-6-aminohexanoic acid zwitterion ⇌ 2 6-aminohexanoic acid zwitterion  (intracellular)
   Genes: MetaCyc_GHQV_1314_MONOMER or MetaCyc_GHQV_3017_MONOMER

877. 2-(beta-D-glucosyl)-sn-glycerol-3-phosphate phosphohydrolase (MNXR6506_i), EC 3.1.3.69
   H2O + 2-O-(beta-D-glucosyl)-sn-glycerol 3-phosphate(2-) ⇌ 2-O-(beta-D-glucosyl)-sn-glycerol + phosphate  (intracellular)
   Genes: MetaCyc_GHQV_2999_MONOMER

878. D-arabinose-5-phosphate aldose-ketose-isomerase (MNXR300_i), EC 5.3.1.13
   D-arabinose 5-phosphate ⇌ D-ribulose 5-phosphate(2-)  (intracellular)
   Genes: MetaCyc_GHQV_3743_MONOMER

879. MNXR24096_i, EC 1.14.13.105
   H(+) + 3-isopropenyl-6-oxoheptanoate ⇌ 7-hydroxy-4-isopropenyl-7-methyloxepan-2-one  (intracellular)

880. R03445 (MNXR3187_i)
   H(+) + 4-(2-aminophenyl)-2,4-dioxobutanoate ⇌ H(+) + kynurenate + H2O  (intracellular)

881. MNXR20792_i
   (S)-4,5-dihydroxypentane-2,3-dione ⇌ (2S,4S)-2-methyl-2,4-dihydroxydihydrofuran-3-one  (intracellular)

882. MNXR20794_i
   H2O + (2S,4S)-2-methyl-2,4-dihydroxydihydrofuran-3-one ⇌ (2S,4S)-2-methyl-2,3,3,4-tetrahydroxytetrahydrofuran  (intracellular)

883. MNXR61929_i, EC 4.1.99.3
   cyclobutadipyrimidine ⇌ DNA-Adjacent-Pyrimidines  (intracellular)
   Genes: MetaCyc_GHQV_198_MONOMER or MetaCyc_GHQV_960_MONOMER

884. MNXR62124_i
   (S)-4,5-dihydroxypentane-2,3-dione ⇌ (2R,4S)-2-methyl-2,4-dihydroxydihydrofuran-3-one  (intracellular)

885. MNXR62125_i
   H2O + (2R,4S)-2-methyl-2,4-dihydroxydihydrofuran-3-one ⇌ (2R,4S)-2-methyltetrahydrofuran-2,3,3,4-tetrol  (intracellular)

886. MNXR62606_i, EC 3.1.1.29
   H2O + Asn-tRNA(Asn) ⇌ 2 H(+) + L-asparagine zwitterion + tRNA(Asn)  (intracellular)
   Genes: MetaCyc_GHQV_943_MONOMER

887. R03954 (MNXR59571_i)
   H(+) + H2O + xanthurenate ⇌ H(+) + 4-(2-amino-3-hydroxyphenyl)-2,4-dioxobutanoate  (intracellular)

888. MNXR63002_i
   2-Hydroxy-2,4-pentadienoate ⇌ (3Z)-2-oxopent-3-enoate  (intracellular)

889. MNXR22398_i
   2,3-diketogulonate ⇌ 2-carboxy-L-xylonolactone  (intracellular)

890. MNXR22399_i
   H2O + 2-carboxy-L-xylonolactone ⇌ H(+) + 2-carboxy-L-threo-pentonate  (intracellular)

891. MNXR22400_i
   cyclic- 3,4-O-oxalyl-L-threonate ⇌ cyclic-2,3-O-oxalyl-L-threonate  (intracellular)

892. MNXR20571_i, EC 5.1.3.8
   an N-acyl-D-mannosamine ⇌ an N-acyl-D-glucosamine  (intracellular)
   Genes: MetaCyc_GHQV_2092_MONOMER

893. MNXR62919_i, EC 3.1.3.27
   H2O + phosphatidylglycerophosphate (1-octadecenoyl(9Z), 2-palmitoyl) ⇌ phosphate + 1-18:1-2-16:0-phosphatidylglycerol  (intracellular)
   Genes: MetaCyc_GHQV_709_MONOMER

894. MNXR20475_i, EC 2.7.1.95
   H(+) + a kanamycin-3-phosphate + ADP ⇌ kanamycins + ATP  (intracellular)
   Genes: MetaCyc_GHQV_1027_MONOMER or MetaCyc_GHQV_2302_MONOMER or MetaCyc_GHQV_3928_MONOMER or MetaCyc_GHQV_4020_MONOMER or MetaCyc_GHQV_4251_MONOMER

895. beta-Lactamhydrolase (MNXR37040_i), EC 3.5.2.6
   beta-lactam + H2O ⇌ a substituted β-amino acid  (intracellular)
   Genes: MetaCyc_GHQV_1637_MONOMER or MetaCyc_GHQV_3409_MONOMER or MetaCyc_GHQV_2482_MONOMER or MetaCyc_GHQV_3694_MONOMER

896. MNXR6607_i, EC 3.3.2.10
   a glycol ⇌ an epoxide + H2O  (intracellular)
   Genes: MetaCyc_GHQV_559_MONOMER

897. MNXR11325_i, EC 2.7.8.26
   H(+) + GMP(3-) + adenosylcobalamin 5'-phosphate ⇌ adenosylcobinamide-GDP + alpha-ribazole 5'-phosphate(2-)  (intracellular)
   Genes: MetaCyc_GHQV_1913_MONOMER

898. MNXR63871_i
   ADP + single-stranded DNA + phosphate ⇌ a supercoiled duplex DNA + ATP  (intracellular)
   Genes: MetaCyc_GHQV_119_MONOMER or MetaCyc_GHQV_289_MONOMER or MetaCyc_GHQV_1703_MONOMER or MetaCyc_GHQV_2013_MONOMER or MetaCyc_GHQV_2274_MONOMER or MetaCyc_GHQV_3411_MONOMER or MetaCyc_GHQV_4102_MONOMER or MetaCyc_GHQV_4171_MONOMER

899. Adenosine 3',5'-bisphosphate 3'-phosphohydrolase (MNXR965_i), EC 3.1.3.7
   H2O + adenosine 3',5'-bisphosphate ⇌ AMP + phosphate  (intracellular)
   Genes: MetaCyc_GHQV_4147_MONOMER

900. MNXR12826_i, EC 3.4.17.11
   H2O + folate ⇌ 4-\{[(2-amino-4-hydroxypteridin-6-yl)methyl]amino\}benzoate + glutamate(1-)  (intracellular)
   Genes: MetaCyc_GHQV_519_MONOMER

901. MNXR26369_i, EC 6.3.2.10
   H(+) + UDP-N-acetylmuramoyl-L-alanyl-gamma-D-glutamyl-L-lysyl-D-alanyl-D-alanine(3-) + ADP + phosphate ⇌ ATP + D-alanyl-D-alanine + UDP-N-acetylmuramoyl-L-alanyl-D-gamma-glutamyl-L-lysine(3-)  (intracellular)
   Genes: MetaCyc_GHQV_3639_MONOMER

902. D-ribose pyranase (MNXR17944_i), EC 5.-.-.-, 5.4.99.-, 5.5.1.n1
   beta-D-ribopyranose ⇌ beta-D-ribose  (intracellular)
   Genes: MetaCyc_GHQV_1769_MONOMER

903. MNXR62102_i, EC 2.5.1.17
   ATP + cob(I)yrinate a,c-diamide ⇌ adenosylcob(III)yrinate a,c-diamide + triphosphate(4-)  (intracellular)
   Genes: MetaCyc_GHQV_1904_MONOMER or MetaCyc_GHQV_3620_MONOMER

904. MNXR24206_i, EC 2.7.7.-
   an insertion sequence element IS30 ⇌ an insertion sequence IS30 with integrated transposon  (intracellular)
   Genes: MetaCyc_GHQV_124_MONOMER or MetaCyc_GHQV_1610_MONOMER

905. MNXR63873_i, EC 2.7.7.-
   single-stranded DNA ⇌ a short RNA Segment  (intracellular)
   Genes: MetaCyc_GHQV_1468_MONOMER or MetaCyc_GHQV_4037_MONOMER

906. MNXR62226_i, EC 4.1.2.25
   glycolaldehyde + 2-amino-6-(hydroxymethyl)-7,8-dihydropteridin-4-ol ⇌ 7,8-dihydromonapterin  (intracellular)
   Genes: MetaCyc_GHQV_1371_MONOMER or MetaCyc_GHQV_4033_MONOMER

907. MNXR24324_i, EC 3.1.13.1
   AMP + RNase II substrate with no poly-A tail ⇌ RNase II poly-A substrate mRNA  (intracellular)
   Genes: MetaCyc_GHQV_1365_MONOMER

908. MNXR48354_i, EC 5.4.99.12
   a tRNA pseudouridine38-40 ⇌ a tRNA uridine38-40  (intracellular)
   Genes: MetaCyc_GHQV_2931_MONOMER or MetaCyc_GHQV_3124_MONOMER or MetaCyc_GHQV_3473_MONOMER or MetaCyc_GHQV_3653_MONOMER or MetaCyc_GHQV_3892_MONOMER

909. MNXR24194_i, EC 5.99.1.-
   a DNA segment ⇌ a DNA segment in reverse orientation  (intracellular)
   Genes: MetaCyc_GHQV_1352_MONOMER

910. MNXR61838_i, EC 5.99.1.3
   ATP + double-stranded DNA ⇌ a negatively supercoiled DNA + ADP + phosphate  (intracellular)
   Genes: MetaCyc_GHQV_4_MONOMER or MetaCyc_GHQV_2046_MONOMER or MetaCyc_GHQV_4230_MONOMER or MetaCyc_GHQV_4233_MONOMER

911. MNXR20040_i, EC 5.99.1.2
   a negatively supercoiled DNA ⇌ a relaxed DNA  (intracellular)
   Genes: MetaCyc_GHQV_2324_MONOMER or MetaCyc_GHQV_2965_MONOMER or MetaCyc_GHQV_3844_MONOMER

912. MNXR20621_i, EC 1.11.1.7
   2 H2O + 2 a phenoxyl radical of a phenolic donor ⇌ a phenolic donor + hydrogen peroxide  (intracellular)
   Genes: MetaCyc_GHQV_4211_MONOMER

913. MNXR56429_i, EC 3.1.3.3
   H(+) + serine zwitterion + phosphate ⇌ H(+) + O-phosphonatooxyserine(2-) + H2O  (intracellular)
   Genes: MetaCyc_GHQV_4203_MONOMER

914. MNXR24217_i, EC 3.2.1.-
   a peptidoglycan polymer ⇌ a peptidoglycan polymer with GlcNAc end + a peptidoglycan polymer with 1,6-anhydromuropeptide end  (intracellular)
   Genes: MetaCyc_GHQV_1420_MONOMER or MetaCyc_GHQV_3533_MONOMER or MetaCyc_GHQV_3696_MONOMER

915. ATP:myosin-light-chain O-phosphotransferase (MNXR48547_i), EC 2.7.11.18
   H(+) + ATP + myosin light-chain ⇌ ADP + myosin light-chain phosphate  (intracellular)
   Genes: MetaCyc_GHQV_267_MONOMER

916. D-glycero-beta-D-manno-heptose-7-phosphate aldose-ketose-isomerase (MNXR19002_i), EC 5.3.1.28
   sedoheptulose 7-phosphate(2-) ⇌ D-glycero-D-manno-heptose 7-phosphate  (intracellular)
   Genes: MetaCyc_GHQV_2994_MONOMER or MetaCyc_GHQV_3649_MONOMER

917. MNXR9565_i, EC 1.14.11.34
   H(+) + H2O + guanidine + (S)-1-pyrroline-5-carboxylate ⇌ H(+) + N(omega)-hydroxyarginine  (intracellular)

918. RXN-14026
   CMP + H2O ⇌ cytidine + phosphate  (intracellular)
   Genes: MetaCyc_GHQV_1193_MONOMER

919. BIOMASS_REACTION
   glycine + L-tyrosine zwitterion + L-aspartate(1-) + L-lysinium(1+) + L-threonine zwitterion + L-isoleucine zwitterion + L-leucine zwitterion + L-valine zwitterion + L-argininium(1+) + L-asparagine zwitterion + glutamate(1-) + L-glutamine zwitterion + L-proline + L-histidine zwitterion + L-alanine zwitterion + L-serine + L-cysteine zwitterion + L-methionine zwitterion + L-phenylalanine + L-tryptophan zwitterion + AMP + GMP(3-) + CMP + UMP(2-) + dAMP + dGMP(2-) + dCMP(2-) + dTMP + glycogen + ATP → ADP + phosphate + biomass  (biomass)

920. MNXR19827_i, EC 3.4.11.-, 3.4.11.2, 3.4.21.-
   polypeptide ⇌ 2 polypeptide  (intracellular)
   Genes: MetaCyc_GHQV_1858_MONOMER

921. MNXR62052_i, EC 2.4.2.6
   a 2-deoxy-D-ribosyl-base + nucleobase ⇌ a 2-deoxy-D-ribosyl-base + nucleobase  (intracellular)
   Genes: MetaCyc_GHQV_3143_MONOMER

922. MNXR19798_i, EC 3.2.1.82
   a pectate + H2O ⇌ a pectate + alpha-D,alpha-D-digalacturonate  (intracellular)
   Genes: MetaCyc_GHQV_3227_MONOMER

923. RXN-13775
   D-idonate: C6H11O7 ⇌ 2-dehydro-3-deoxy-D-galactonate + H2O  (intracellular)

924. MNXR20651_i, EC 2.7.4.1
   ATP + long chain polyphosphate ⇌ long chain polyphosphate + ADP  (intracellular)
   Genes: MetaCyc_GHQV_4281_MONOMER

925. MNXR63593_i, EC 1.11.1.7
   hydrogen peroxide + 2 Betanidin ⇌ betanidin quinone + 2 H2O + Betanidin  (intracellular)
   Genes: MetaCyc_GHQV_4211_MONOMER